One subsystem of Generated by homology with MetaCyc database (JunGeng/Microbiota-D3), a genome-scale metabolic model of Ruminococcus champanellensis 18P13 = JCM 17042: 5 reactions and 6 genes.

- (S)-malate <=> fumarate + H2O in the system. fumarase;fumarate hydratase;fumarase C;fumarase A;fumarase B (EC 4.2.1.2), encoded by fumC [WP_015558155.1]. Rhea 12463; KEGG R01082.
- citrate <=> cis-aconitate + H2O in the system. citrate hydro-lyase;citrate dehydratase;citrate hydro-lyase (cis-aconitate-forming);aconitase;aconitate hydratase;Cytoplasmic aconitate hydratase, encoded by RUM_RS10215 [WP_015559031.1]. Rhea 10231; KEGG R01325.
- cis-aconitate + H2O <=> D-threo-isocitrate in the system. D-threo-isocitrate hydro-lyase (cis-aconitate-forming);aconitate hydratase;aconitase, encoded by RUM_RS10215 [WP_015559031.1]. Rhea 22147; KEGG R01900.
- 2-oxoglutarate + coenzyme A + 2 Oxidized-ferredoxins <=> CO2 + H+ + 2 Reduced-ferredoxins + succinyl-CoA in the system. 2-oxoglutarate synthase;2-oxoglutarate:acceptor oxidoreductase;2-oxoglutarate:ferredoxin oxidoreductase (EC 1.2.7.3), encoded by RUM_RS10175 [WP_015559024.1] or RUM_RS10180 [WP_015559025.1] or RUM_RS10185 [WP_041326412.1]. Rhea 17300; KEGG R01197.
- coenzyme A + 2 Oxidized-ferredoxins + pyruvate <=> acetyl-CoA + CO2 + H+ + 2 Reduced-ferredoxins in the system. pyruvate synthase;pyruvate:ferredoxin oxidoreductase;pyruvate ferredoxin oxidoreductase;pyruvate-ferredoxin oxidoreductase (EC 1.2.7.1), encoded by nifJ [WP_015559125.1]. Rhea 12768; KEGG R01196.

Genes: fumC, RUM_RS10215, RUM_RS10175, RUM_RS10180, RUM_RS10185, nifJ

Subsystem: reductive TCA cycle II